Cardiolipin Biosynthesis CL(18:2(9Z,12Z)/20:5(5Z,8Z,11Z,14Z,17Z)/20:4(5Z,8Z,11Z,14Z)/16:1(9Z)) (PW302168)

Organism: Mus musculus
Category: Metabolic
Propagated by homology from PW220120

Description
Cardiolipin (CL) is an important component of the inner mitochondrial membrane where it constitutes about 20% of the total lipid composition. It is essential for the optimal function of numerous enzymes that are involved in mitochondrial energy metabolism (Wikipedia). Cardiolipin biosynthesis occurs mainly in the mitochondria, but there also exists an alternative synthesis route for CDP-diacylglycerol that takes place in the endoplasmic reticulum. This second route may supplement this pathway. All membrane-localized enzymes are coloured dark green in the image. First, dihydroxyacetone phosphate (or glycerone phosphate) from glycolysis is used by the cytosolic enzyme glycerol-3-phosphate dehydrogenase [NAD(+)] to synthesize sn-glycerol 3-phosphate. Second, the mitochondrial outer membrane enzyme glycerol-3-phosphate acyltransferase esterifies an acyl-group to the sn-1 position of sn-glycerol 3-phosphate to form 1-acyl-sn-glycerol 3-phosphate (lysophosphatidic acid or LPA). Third, the enzyme 1-acyl-sn-glycerol-3-phosphate acyltransferase converts LPA into phosphatidic acid (PA or 1,2-diacyl-sn-glycerol 3-phosphate) by esterifying an acyl-group to the sn-2 position of the glycerol backbone. PA is then transferred to the inner mitochondrial membrane to continue cardiolipin synthesis. Fourth, magnesium-dependent phosphatidate cytidylyltransferase catalyzes the conversion of PA into CDP-diacylglycerol. Fifth, CDP-diacylglycerol--glycerol-3-phosphate 3-phosphatidyltransferase synthesizes phosphatidylglycerophosphate (PGP). Sixth, phosphatidylglycerophosphatase and protein-tyrosine phosphatase dephosphorylates PGP to form phosphatidylglycerol (PG). Last, cardiolipin synthase catalyzes the synthesis of cardiolipin by transferring a phosphatidyl group from a second CDP-diacylglycerol to PG. It requires a divalent metal cation cofactor.

Reactions among these elements
1. Dihydroxyacetone phosphate + NADH => Glycerol 3-phosphate + NAD; catalyst: Glycerol-3-phosphate dehydrogenase [NAD(+)], cytoplasmic (Gpd1)
2. CDP-DG(18:2(9Z,12Z)/20:5(5Z,8Z,11Z,14Z,17Z)) + Glycerol 3-phosphate => PGP(18:2(9Z,12Z)/20:5(5Z,8Z,11Z,14Z,17Z)) + Cytidine monophosphate; catalyst: CDP-diacylglycerol--glycerol-3-phosphate 3-phosphatidyltransferase, mitochondrial
3. Linoleoyl-CoA + Glycerol 3-phosphate => Coenzyme A + LysoPA(18:2(9Z,12Z)/0:0); catalyst: Glycerol-3-phosphate acyltransferase (Gpam), glycerol-3-phosphate acyltransferase
4. LysoPA(18:2(9Z,12Z)/0:0) + Eicosapentaenoyl-CoA => Coenzyme A + PA(18:2(9Z,12Z)/20:5(5Z,8Z,11Z,14Z,17Z)); catalyst: 1-Acyl-sn-glycerol-3-phosphate acyltransferase epsilon

Proteins
Glycerol-3-phosphate dehydrogenase [NAD(+)], cytoplasmic (Gpd1, P13707); Glycerol-3-phosphate dehydrogenase [NAD(+)], cytoplasmic (Gpd1, Q5DTS5); 1-Acyl-sn-glycerol-3-phosphate acyltransferase epsilon (Agpat5, Q9D1E8); 1-acyl-sn-glycerol-3-phosphate acyltransferase epsilon (Agpat5, Q8CGN6); Phosphatidate cytidylyltransferase 2 (Cds2, Q99L43); Phosphatidate cytidylyltransferase 2 (Cds2, Q6NSU1); CDP-diacylglycerol--glycerol-3-phosphate 3-phosphatidyltransferase, mitochondrial (Pgs1, Q8BHF7); CDP-diacylglycerol--glycerol-3-phosphate 3-phosphatidyltransferase, mitochondrial (Pgs1, Q8R4R7); Phosphatidylglycerophosphatase and protein-tyrosine phosphatase 1 (Ptpmt1, Q66GT5); Phosphatidylglycerophosphatase and protein-tyrosine phosphatase 1 (Ptpmt1, Q9D622); Glycerol-3-phosphate acyltransferase; Cardiolipin synthase

Genes in the diagram
Gpam, Crls1

Metabolites
CDP-DG(18:2(9Z,12Z)/20:5(5Z,8Z,11Z,14Z,17Z)); CDP-DG(20:4(5Z,8Z,11Z,14Z)/16:1(9Z)); Coenzyme A; Cytidine monophosphate; Cytidine triphosphate; Dihydroxyacetone phosphate; Eicosapentaenoyl-CoA; Glycerol 3-phosphate; Hydrogen Ion; Linoleoyl-CoA; LysoPA(18:2(9Z,12Z)/0:0); NAD; NADH; PA(18:2(9Z,12Z)/20:5(5Z,8Z,11Z,14Z,17Z)); PG(16:0/16:0); PGP(18:2(9Z,12Z)/20:5(5Z,8Z,11Z,14Z,17Z)); Phosphate; Pyrophosphate; Water